Path2Models BMID000000140383: Aminoacyl-tRNA biosynthesis
Organism: Pseudomonas syringae pv. tomato (strain DC3000)
23 reactions and 28 genes.
The model assigns no subsystems; reactions are grouped by the KEGG pathway of their KEGG reaction, so a group may be only a fragment of its pathway. Arrows are two-way because the pipeline did not curate directions.

reaction | equation | compartment | EC | gene rule | PMID
MNXR55425_i: 10-Formyltetrahydrofolate:L-methionyl-tRNA N-formyltransferase | (6S)-5,6,7,8-tetrahydrofolate + N-formylmethionyl-tRNA(fMet) <=> 10-formyltetrahydrofolate(2-) + Met-tRNA(Met) | intracellular | 2.1.2.9 | fmt | -
MNXR48613_i: L-Methionine:tRNAMet ligase (AMP-forming) | H(+) + diphosphate(3-) + AMP + Met-tRNA(Met) <=> ATP + L-methionine zwitterion + tRNA(Met) | intracellular | 6.1.1.10 | PSPTO_RS15310 or metG | -
MNXR55176_i: L-Cysteine:tRNA(Cys) ligase (AMP-forming) | H(+) + ATP + L-cysteine zwitterion + tRNA(Cys) <=> diphosphate(3-) + AMP + L-cysteinyl-tRNA(Cys) | intracellular | 6.1.1.16 | cysS | -
MNXR48752_i: L-glutamate:tRNA(Glu) ligase (AMP-forming) | ATP + L-glutamate + tRNA(Glu) <=> diphosphate(3-) + AMP + L-glutamyl-tRNA(Glu) | intracellular | 6.1.1.17, 6.1.1.24 | gltX | -
MNXR59559_i: Glu-tRNA(Gln):L-glutamine amido-ligase(ADP-forming) | H2O + ATP + L-glutamine zwitterion + L-glutamyl-tRNA(Glu) <=> 2 H(+) + ADP + L-glutamate + Gln-tRNA(Gln) + phosphate | intracellular | 6.3.5.7 | PSPTO_RS16490 or PSPTO_RS21785 or gatC or gatA or gatB | -
MNXR35885_i: L-Glutamine:tRNA(Gln) ligase (AMP-forming) | H(+) + diphosphate(3-) + AMP + Gln-tRNA(Gln) <=> ATP + L-glutamine zwitterion + tRNA(Gln) | intracellular | 6.1.1.18 | PSPTO_RS19360 | -
MNXR36000_i: Asp-tRNA(Asn):L-glutamine amido-ligase (ADP-forming) | H2O + ATP + L-glutamine zwitterion + L-aspartyl-tRNA(Asn) <=> 2 H(+) + ADP + L-glutamate + Asn-tRNA(Asn) + phosphate | intracellular | 6.3.5.6 | PSPTO_RS16490 or PSPTO_RS21785 or gatC or gatA or gatB | -
MNXR48610_i: L-Isoleucine:tRNA(Ile) ligase (AMP-forming) | H(+) + diphosphate(3-) + AMP + L-isoleucyl-tRNA(Ile) <=> L-isoleucine zwitterion + ATP + tRNA(Ile) | intracellular | 6.1.1.5 | ileS | -
MNXR48609_i: L-Histidine:tRNA(His) ligase (AMP-forming) | H(+) + diphosphate(3-) + AMP + L-histidyl-tRNA(His) <=> L-histidine zwitterion + ATP + tRNA(His) | intracellular | 6.1.1.21 | hisS | -
MNXR48614_i: L-Phenylalanine:tRNA(Ala) ligase (AMP-forming) | H(+) + diphosphate(3-) + AMP + L-phenylalanyl-tRNA(Phe) <=> ATP + tRNA(Phe) + L-phenylalanine | intracellular | 6.1.1.20 | pheS or pheT | -
MNXR48603_i: L-Arginine:tRNA(Arg) ligase (AMP-forming) | 2 H(+) + diphosphate(3-) + AMP + Arg-tRNA(Arg) <=> ATP + L-argininium(1+) + tRNA(Arg) | intracellular | 6.1.1.19 | argS | -
MNXR48608_i: glycine:tRNA(Gly) ligase (AMP-forming) | H(+) + diphosphate(3-) + AMP + glycyl-tRNA(Gly) <=> glycine + ATP + tRNA(Gly) | intracellular | 6.1.1.14 | glyQ or glyS | -
MNXR55086_i: L-Aspartate:tRNA(Asp) ligase (AMP-forming) | ATP + L-aspartate(1-) + tRNA(Asp) <=> diphosphate(3-) + AMP + L-aspartyl-tRNA(Asn) | intracellular | 6.1.1.12, 6.1.1.23 | aspS | -
MNXR48615_i: L-Serine:tRNA(Ser) ligase (AMP-forming) | H(+) + diphosphate(3-) + AMP + L-seryl-tRNA(Ser) <=> ATP + L-serine + tRNA(Ser) | intracellular | 6.1.1.11 | serS | -
MNXR60695_i: L-serine:tRNASec ligase (AMP-forming) | H(+) + ATP + L-serine + tRNA(Sec) <=> diphosphate(3-) + AMP + L-seryl-tRNA(Sec) | intracellular | 6.1.1.11 | serS | -
MNXR50045_i: L-Valine:tRNAVal ligase (AMP-forming) | H(+) + diphosphate(3-) + AMP + L-valyl-tRNA(Val) <=> L-valine zwitterion + ATP + tRNA(Val) | intracellular | 6.1.1.9 | PSPTO_RS06690 | -
MNXR39686_i: L-Alanine:tRNA(Ala) ligase (AMP-forming) | H(+) + diphosphate(3-) + AMP + Ala-tRNA(Ala) <=> ATP + L-alanine zwitterion + tRNA(Ala) | intracellular | 6.1.1.7 | alaS | -
MNXR55679_i: L-Lysine:tRNALys ligase (AMP-forming) | H(+) + ATP + L-lysinium(1+) + MNXM95609 <=> diphosphate(3-) + AMP + L-lysyl-tRNA(Lys) | intracellular | 6.1.1.6 | lysS | -
MNXR48611_i: L-Leucine:tRNA(Leu) ligase (AMP-forming) | H(+) + diphosphate(3-) + AMP + Leu-tRNA(Leu) <=> L-leucine zwitterion + ATP + tRNA(Leu) | intracellular | 6.1.1.4 | leuS | -
MNXR48616_i: L-Threonine:tRNA(Thr) ligase (AMP-forming) | H(+) + diphosphate(3-) + AMP + L-threonyl-tRNA(Thr) <=> L-threonine zwitterion + ATP + tRNA(Thr) | intracellular | 6.1.1.3 | thrS | -
MNXR48617_i: L-Tryptophan -tRNA(Trp) ligase (AMP-forming) | H(+) + diphosphate(3-) + AMP + L-tryptophyl-tRNA(Trp) <=> ATP + tRNA(Trp) + L-tryptophan zwitterion | intracellular | 6.1.1.2 | PSPTO_RS22950 | -
MNXR39679_i: L-Tyrosine:tRNA(Tyr) ligase (AMP-forming) | H(+) + diphosphate(3-) + AMP + L-tyrosyl-tRNA(Tyr) <=> ATP + L-tyrosine zwitterion + tRNA(Tyr) | intracellular | 6.1.1.1 | tyrS | -
MNXR39691_i: L-proline:tRNA(Pro) ligase (AMP-forming) | H(+) + diphosphate(3-) + AMP + L-prolyl-tRNA(Pro) <=> L-proline + ATP + tRNA(Pro) | intracellular | 6.1.1.15 | PSPTO_RS20660 | -